Iron uptake and metabolism in an organism or community that the file does not name
Subsystem of P3_C10 (Mvgnu/glyclact), a genome-scale metabolic model of an organism or community that the file does not name. It holds 10 reactions and 7 genes.
The model file names no subsystems; reactions are grouped by the subsystem or pathway that their identifiers have in BiGG, VMH, KEGG or MetaCyc, so a group may be only a fragment of its pathway.

1. L Aspartate 3 hydroxylase
   2-Oxoglutarate + L-Aspartate + O2 => Erythro 3 HydroxyL aspartate + CO2 + Succinate  (cytosol)

2. Ferribactin synthase  P putida specific
   L-2,4-Diaminobutanoate + Erythro 3 HydroxyL aspartate + L-Aspartate + Glycine + N5 hydroxyL ornithine + Ornithine + L-Serine + H+ => Ferribactin Pputida KT2440 specific + 6 H2O  (cytosol)
   Genes: DEICAJGL_01941 and DEICAJGL_02636 and DEICAJGL_02841 and DEICAJGL_04045

3. Carboxymycobactin secretion  to periplasm
   Carboxymycobactin T (R=8 carbon, final carbon is carboxyl group) [cytosol] + H+ [periplasm] => Carboxymycobactin T (R=8 carbon, final carbon is carboxyl group) [periplasm] + H+ [cytosol]

4. Carboxymycobactin secretion  to extracellular
   Carboxymycobactin T (R=8 carbon, final carbon is carboxyl group) [periplasm] + H+ [periplasm] => Carboxymycobactin T (R=8 carbon, final carbon is carboxyl group) [extracellular space] + H+ [cytosol]

5. Iron transport from ferric dicitrate via ABC system  periplasm
   ATP [cytosol] + Fe(III)dicitrate [periplasm] + H2O [cytosol] => ADP [cytosol] + Fe(III)dicitrate [cytosol] + H+ [cytosol] + Phosphate [cytosol]
   Genes: DEICAJGL_00395

6. L ornithine 5 monooxygenase
   Nicotinamide adenine dinucleotide - reduced + O2 + Ornithine => H2O + N5 hydroxyL ornithine + Nicotinamide adenine dinucleotide  (cytosol)

7. Pyoverdine maduration I
   Ferribactin Pputida KT2440 specific => Pyoverdine precursor I  (periplasm)
   Genes: DEICAJGL_01562

8. Pyoverdine maduration 2
   Pyoverdine precursor I => Pyoverdine P putida specific  (periplasm)

9. Pyoverdine export system
   ATP [cytosol] + H2O [cytosol] + Pyoverdine P putida specific [periplasm] => ADP [cytosol] + H+ [cytosol] + Phosphate [cytosol] + Pyoverdine P putida specific [extracellular space]
   Genes: DEICAJGL_00251

10. Ferripyoverdine complex formation  P putida KT2440 specific
   Iron (Fe3+) + Pyoverdine P putida specific <=> Ferrypyoverdine P putida KT2440 specific  (extracellular space)
   Genes: none (spontaneous)